Cell Envelope Biosynthesis in an organism or community that the file does not name
Subsystem of bg11-EX_photon_e:478.046-treatment_3h_34.5Context_Model (extrevaro/e-merlin), a genome-scale metabolic model of an organism or community that the file does not name. It holds 67 reactions and 29 genes.
The model file names no subsystems; reactions are grouped by the subsystem or pathway that their identifiers have in BiGG, VMH, KEGG or MetaCyc, so a group may be only a fragment of its pathway.

1. 3-oxoacyl-[acyl-carrier-protein] reductase (n-C4:0), EC 1.1.1.100
   H+ + NADPH + Acetoacetyl-ACP ⇌ (3R)-3-Hydroxyacyl-[acyl-carrier protein] + NADP+  (cytosol)
   Genes: SGL_RS00360 or SGL_RS07245 or SGL_RS12965

2. 3-hydroxyacyl-[acyl-carrier-protein] dehydratase (n-C4:0), EC 4.2.1.58
   (3R)-3-Hydroxyacyl-[acyl-carrier protein] → H2O + But-2-enoyl-[acyl-carrier protein]  (cytosol)
   Genes: SGL_RS08755

3. Enoyl-[acyl-carrier-protein] reductase (NADPH) (n-C4:0), EC 2.3.1.86
   But-2-enoyl-[acyl-carrier protein] + H+ + NADPH → NADP+ + Butyryl-ACP (n-C4:0ACP)  (cytosol)
   Genes: SGL_RS04250

4. 3-oxoacyl-[acyl-carrier-protein] synthase (n-C6:0), EC 2.3.1.86
   H+ + Malonyl-[acyl-carrier protein] + Butyryl-ACP (n-C4:0ACP) → 3-Oxohexanoyl-[acyl-carrier protein] + Acyl carrier protein + CO2  (cytosol)
   Genes: SGL_RS05665 or SGL_RS09720

5. 3-oxoacyl-[acyl-carrier-protein] reductase (n-C6:0), EC 1.1.1.100, 2.3.1.-, 2.3.1.85
   H+ + NADPH + 3-Oxohexanoyl-[acyl-carrier protein] ⇌ (R)-3-Hydroxyhexanoyl-[acyl-carrier protein] + NADP+  (cytosol)
   Genes: SGL_RS00360 or SGL_RS07245 or SGL_RS12965

6. 3-hydroxyacyl-[acyl-carrier-protein] dehydratase (n-C6:0), EC 2.3.1.-, 2.3.1.85, 2.3.1.86
   (R)-3-Hydroxyhexanoyl-[acyl-carrier protein] → H2O + Trans-Hex-2-enoyl-[acyl-carrier protein]  (cytosol)
   Genes: SGL_RS08755

7. Enoyl-[acyl-carrier-protein] reductase (NADPH) (n-C6:0), EC 2.3.1.86
   Trans-Hex-2-enoyl-[acyl-carrier protein] + H+ + NADPH → NADP+ + Hexanoyl-ACP (n-C6:0ACP)  (cytosol)
   Genes: SGL_RS04250

8. 3-oxoacyl-[acyl-carrier-protein] synthase (n-C8:0), EC 2.3.1.86
   H+ + Malonyl-[acyl-carrier protein] + Hexanoyl-ACP (n-C6:0ACP) → 3-Oxooctanoyl-[acyl-carrier protein] + Acyl carrier protein + CO2  (cytosol)
   Genes: SGL_RS05665 or SGL_RS09720

9. 3-oxoacyl-[acyl-carrier-protein] reductase (n-C8:0), EC 1.1.1.100, 2.3.1.-, 2.3.1.85
   H+ + NADPH + 3-Oxooctanoyl-[acyl-carrier protein] ⇌ (R)-3-Hydroxyoctanoyl-[acyl-carrier protein] + NADP+  (cytosol)
   Genes: SGL_RS00360 or SGL_RS07245 or SGL_RS12965

10. 3-hydroxyacyl-[acyl-carrier-protein] dehydratase (n-C8:0), EC 2.3.1.-, 2.3.1.85, 2.3.1.86
   (R)-3-Hydroxyoctanoyl-[acyl-carrier protein] → H2O + Trans-Oct-2-enoyl-[acyl-carrier protein]  (cytosol)
   Genes: SGL_RS08755

11. Enoyl-[acyl-carrier-protein] reductase (NADPH) (n-C8:0), EC 2.3.1.86
   Trans-Oct-2-enoyl-[acyl-carrier protein] + H+ + NADPH → NADP+ + Octanoyl-ACP (n-C8:0ACP)  (cytosol)
   Genes: SGL_RS04250

12. 3-oxoacyl-[acyl-carrier-protein] synthase (n-C10:0), EC 2.3.1.86
   H+ + Malonyl-[acyl-carrier protein] + Octanoyl-ACP (n-C8:0ACP) → 3-Oxodecanoyl-[acyl-carrier protein] + Acyl carrier protein + CO2  (cytosol)
   Genes: SGL_RS05665 or SGL_RS09720

13. 3-oxoacyl-[acyl-carrier-protein] reductase (n-C10:0), EC 1.1.1.100, 2.3.1.-, 2.3.1.85
   3-Oxodecanoyl-[acyl-carrier protein] + H+ + NADPH ⇌ (R)-3-Hydroxydecanoyl-[acyl-carrier protein] + NADP+  (cytosol)
   Genes: SGL_RS00360 or SGL_RS07245 or SGL_RS12965

14. 3-hydroxyacyl-[acyl-carrier-protein] dehydratase (n-C10:0), EC 2.3.1.-, 2.3.1.85, 2.3.1.86
   (R)-3-Hydroxydecanoyl-[acyl-carrier protein] → H2O + Trans-Dec-2-enoyl-[acyl-carrier protein]  (cytosol)
   Genes: SGL_RS08755

15. Enoyl-[acyl-carrier-protein] reductase (NADPH) (n-C10:0), EC 2.3.1.86
   Trans-Dec-2-enoyl-[acyl-carrier protein] + H+ + NADPH → NADP+ + Decanoyl-ACP (n-C10:0ACP)  (cytosol)
   Genes: SGL_RS04250

16. 3-oxoacyl-[acyl-carrier-protein] synthase (n-C12:0), EC 2.3.1.86
   H+ + Malonyl-[acyl-carrier protein] + Decanoyl-ACP (n-C10:0ACP) → 3-Oxododecanoyl-[acyl-carrier protein] + Acyl carrier protein + CO2  (cytosol)
   Genes: SGL_RS05665 or SGL_RS09720

17. 3-oxoacyl-[acyl-carrier-protein] reductase (n-C12:0), EC 1.1.1.100, 2.3.1.-, 2.3.1.85
   H+ + NADPH + 3-Oxododecanoyl-[acyl-carrier protein] ⇌ (R)-3-Hydroxydodecanoyl-[acyl-carrier protein] + NADP+  (cytosol)
   Genes: SGL_RS00360 or SGL_RS07245 or SGL_RS12965

18. 3-hydroxyacyl-[acyl-carrier-protein] dehydratase (n-C12:0), EC 2.3.1.-, 2.3.1.85, 2.3.1.86
   (R)-3-Hydroxydodecanoyl-[acyl-carrier protein] → H2O + Trans-Dodec-2-enoyl-[acyl-carrier protein]  (cytosol)
   Genes: SGL_RS08755

19. Enoyl-[acyl-carrier-protein] reductase (NADPH) (n-C12:0), EC 2.3.1.86
   Trans-Dodec-2-enoyl-[acyl-carrier protein] + H+ + NADPH → NADP+ + Dodecanoyl-ACP (n-C12:0ACP)  (cytosol)
   Genes: SGL_RS04250

20. 3-oxoacyl-[acyl-carrier-protein] synthase (n-C14:0), EC 2.3.1.86
   H+ + Malonyl-[acyl-carrier protein] + Dodecanoyl-ACP (n-C12:0ACP) → 3-Oxotetradecanoyl-[acyl-carrier protein] + Acyl carrier protein + CO2  (cytosol)
   Genes: SGL_RS05665 or SGL_RS09720

21. 3-oxoacyl-[acyl-carrier-protein] reductase (n-C14:0), EC 1.1.1.100, 2.3.1.-, 2.3.1.85
   H+ + NADPH + 3-Oxotetradecanoyl-[acyl-carrier protein] → (R)-3-Hydroxytetradecanoyl-[acyl-carrier protein] + NADP+  (cytosol)
   Genes: SGL_RS00360 or SGL_RS07245 or SGL_RS12965

22. 3-hydroxyacyl-[acyl-carrier-protein] dehydratase (n-C14:0), EC 2.3.1.-, 2.3.1.85, 2.3.1.86
   (R)-3-Hydroxytetradecanoyl-[acyl-carrier protein] → H2O + Trans-Tetradec-2-enoyl-[acyl-carrier protein]  (cytosol)
   Genes: SGL_RS08755

23. Enoyl-[acyl-carrier-protein] reductase (NADPH) (n-C14:0), EC 2.3.1.86
   Trans-Tetradec-2-enoyl-[acyl-carrier protein] + H+ + NADPH → NADP+ + Myristoyl-ACP (n-C14:0ACP)  (cytosol)
   Genes: SGL_RS04250

24. 3-oxoacyl-[acyl-carrier-protein] synthase (n-C16:0), EC 2.3.1.86
   H+ + Malonyl-[acyl-carrier protein] + Myristoyl-ACP (n-C14:0ACP) → 3-Oxohexadecanoyl-[acyl-carrier protein] + Acyl carrier protein + CO2  (cytosol)
   Genes: SGL_RS05665 or SGL_RS09720

25. 3-oxoacyl-[acyl-carrier-protein] reductase (n-C16:0), EC 1.1.1.100, 2.3.1.-, 2.3.1.85
   H+ + NADPH + 3-Oxohexadecanoyl-[acyl-carrier protein] ⇌ R-3-hydroxypalmitoyl-[acyl-carrier protein] + NADP+  (cytosol)
   Genes: SGL_RS00360 or SGL_RS07245 or SGL_RS12965

26. 3-hydroxyacyl-[acyl-carrier-protein] dehydratase (n-C16:0), EC 2.3.1.-, 2.3.1.85, 2.3.1.86
   R-3-hydroxypalmitoyl-[acyl-carrier protein] → H2O + Trans-Hexadec-2-enoyl-[acyl-carrier protein]  (cytosol)
   Genes: SGL_RS08755

27. Enoyl-[acyl-carrier-protein] reductase (NADPH) (n-C16:0), EC 1.3.1.10
   Trans-Hexadec-2-enoyl-[acyl-carrier protein] + H+ + NADPH → NADP+ + Palmitoyl-ACP (n-C16:0ACP)  (cytosol)
   Genes: SGL_RS04250

28. 3-oxoacyl-[acyl-carrier-protein] synthase (n-C18:0), EC 2.3.1.41
   H+ + Malonyl-[acyl-carrier protein] + Palmitoyl-ACP (n-C16:0ACP) → 3-Oxooctadecanoyl-[acyl-carrier protein] + Acyl carrier protein + CO2  (cytosol)
   Genes: SGL_RS05665 or SGL_RS09720

29. 3-oxoacyl-[acyl-carrier-protein] reductase (n-C18:0), EC 1.1.1.100
   H+ + NADPH + 3-Oxooctadecanoyl-[acyl-carrier protein] → (R)-3-Hydroxyoctadecanoyl-[acyl-carrier protein] + NADP+  (cytosol)
   Genes: SGL_RS00360 or SGL_RS07245 or SGL_RS12965

30. 3-hydroxyacyl-[acyl-carrier-protein] dehydratase (n-C18:0), EC 2.3.1.-, 4.2.1.-, 4.2.1.61
   (R)-3-Hydroxyoctadecanoyl-[acyl-carrier protein] → H2O + Trans-octadec-2-enoyl-[acyl-carrier protein]  (cytosol)
   Genes: SGL_RS08755

31. Enoyl-[acyl-carrier-protein] reductase (NADPH) (n-C18:0), EC 1.3.1.10
   Trans-octadec-2-enoyl-[acyl-carrier protein] + H+ + NADPH → NADP+ + Octadecanoyl-ACP (n-C18:0ACP)  (cytosol)
   Genes: SGL_RS04250

32. Trans-2-decenoyl-ACP isomerase
   Trans-Dec-2-enoyl-[acyl-carrier protein] ⇌ Cis-dec-3-enoyl-[acyl-carrier protein] (n-C10:1)  (cytosol)

33. 3-oxoacyl-[acyl-carrier-protein] synthase (n-C12:1), EC 2.3.1.41
   H+ + Malonyl-[acyl-carrier protein] + Cis-dec-3-enoyl-[acyl-carrier protein] (n-C10:1) → 3-oxo-cis-dodec-5-enoyl-[acyl-carrier protein] + Acyl carrier protein + CO2  (cytosol)
   Genes: SGL_RS05665 or SGL_RS09720

34. 3-oxoacyl-[acyl-carrier-protein] reductase (n-C12:1), EC 1.1.1.100
   H+ + NADPH + 3-oxo-cis-dodec-5-enoyl-[acyl-carrier protein] → (R)-3-hydroxy-cis-dodec-5-enoyl-[acyl-carrier protein] + NADP+  (cytosol)
   Genes: SGL_RS07245

35. 3-hydroxyacyl-[acyl-carrier-protein] dehydratase (n-C12:1), EC 4.2.1.61
   (R)-3-hydroxy-cis-dodec-5-enoyl-[acyl-carrier protein] → H2O + Trans-3-cis-5-dodecenoyl-[acyl-carrier protein]  (cytosol)
   Genes: SGL_RS08755

36. Enoyl-[acyl-carrier-protein] reductase (NADPH) (n-C12:1), EC 1.3.1.10
   Trans-3-cis-5-dodecenoyl-[acyl-carrier protein] + H+ + NADPH → NADP+ + Cis-dodec-5-enoyl-[acyl-carrier protein] (n-C12:1)  (cytosol)
   Genes: SGL_RS04250

37. 3-oxoacyl-[acyl-carrier-protein] synthase (n-C14:1), EC 2.3.1.41
   H+ + Malonyl-[acyl-carrier protein] + Cis-dodec-5-enoyl-[acyl-carrier protein] (n-C12:1) → 3-oxo-cis-myristol-7-eoyl-[acyl-carrier protein] + Acyl carrier protein + CO2  (cytosol)
   Genes: SGL_RS05665 or SGL_RS09720

38. 3-oxoacyl-[acyl-carrier-protein] reductase (n-C14:1), EC 1.1.1.100
   H+ + NADPH + 3-oxo-cis-myristol-7-eoyl-[acyl-carrier protein] → (R)-3-hydroxy-cis-myristol-7-eoyl-[acyl-carrier protein] + NADP+  (cytosol)
   Genes: SGL_RS07245

39. 3-hydroxyacyl-[acyl-carrier-protein] dehydratase (n-C14:1), EC 4.2.1.61
   (R)-3-hydroxy-cis-myristol-7-eoyl-[acyl-carrier protein] → H2O + Trans-3-cis-7-myristoleoyl-[acyl-carrier protein]  (cytosol)
   Genes: SGL_RS08755

40. Enoyl-[acyl-carrier-protein] reductase (NADPH) (n-C14:1), EC 1.3.1.10
   Trans-3-cis-7-myristoleoyl-[acyl-carrier protein] + H+ + NADPH → NADP+ + Cis-tetradec-7-enoyl-[acyl-carrier protein] (n-C14:1)  (cytosol)
   Genes: SGL_RS04250

41. 3-oxoacyl-[acyl-carrier-protein] synthase (n-C16:1), EC 2.3.1.41
   H+ + Malonyl-[acyl-carrier protein] + Cis-tetradec-7-enoyl-[acyl-carrier protein] (n-C14:1) → 3-oxo-cis-palm-9-eoyl-[acyl-carrier protein] + Acyl carrier protein + CO2  (cytosol)
   Genes: SGL_RS05665 or SGL_RS09720

42. 3-oxoacyl-[acyl-carrier-protein] reductase (n-C16:1), EC 1.1.1.100
   H+ + NADPH + 3-oxo-cis-palm-9-eoyl-[acyl-carrier protein] → (R)-3-hydroxy-cis-palm-9-eoyl-[acyl-carrier protein] + NADP+  (cytosol)
   Genes: SGL_RS07245

43. 3-hydroxyacyl-[acyl-carrier-protein] dehydratase (n-C16:1), EC 4.2.1.61
   (R)-3-hydroxy-cis-palm-9-eoyl-[acyl-carrier protein] → H2O + Trans-3-cis-9-palmitoleoyl-[acyl-carrier protein]  (cytosol)
   Genes: SGL_RS08755

44. Enoyl-[acyl-carrier-protein] reductase (NADPH) (n-C16:1), EC 1.3.1.10
   Trans-3-cis-9-palmitoleoyl-[acyl-carrier protein] + H+ + NADPH → NADP+ + Cis-hexadec-9-enoyl-[acyl-carrier protein] (n-C16:1)  (cytosol)
   Genes: SGL_RS04250

45. 3-oxoacyl-[acyl-carrier-protein] synthase (n-C18:1), EC 2.3.1.179
   H+ + Malonyl-[acyl-carrier protein] + Cis-hexadec-9-enoyl-[acyl-carrier protein] (n-C16:1) → 3-oxo-cis-vacc-11-enoyl-[acyl-carrier protein] + Acyl carrier protein + CO2  (cytosol)
   Genes: SGL_RS05665 or SGL_RS09720

46. 3-oxoacyl-[acyl-carrier-protein] reductase (n-C18:1), EC 1.1.1.100
   H+ + NADPH + 3-oxo-cis-vacc-11-enoyl-[acyl-carrier protein] → (R)-3-hydroxy-cis-vacc-11-enoyl-[acyl-carrier protein] + NADP+  (cytosol)
   Genes: SGL_RS07245

47. 3-hydroxyacyl-[acyl-carrier-protein] dehydratase (n-C18:1), EC 4.2.1.61
   (R)-3-hydroxy-cis-vacc-11-enoyl-[acyl-carrier protein] → H2O + Trans-3-cis-11-vacceoyl-[acyl-carrier protein]  (cytosol)
   Genes: SGL_RS08755

48. Enoyl-[acyl-carrier-protein] reductase (NADPH) (n-C18:1), EC 1.3.1.10
   Trans-3-cis-11-vacceoyl-[acyl-carrier protein] + H+ + NADPH → NADP+ + Cis-octadec-11-enoyl-[acyl-carrier protein] (n-C18:1)  (cytosol)
   Genes: SGL_RS04250

49. D-alanine-D-alanine ligase (reversible), EC 6.3.2.4
   ATP C10H12N5O13P3 + 2 D-Alanine ⇌ ADP C10H12N5O10P2 + H+ + Phosphate + D-Alanyl-D-alanine  (cytosol)
   Genes: SGL_RS07575

50. UDP-N-acetylmuramoyl-L-alanyl-D-glutamyl-meso-2,6-diaminopimeloyl-D-alanyl-D-alanine synthetase, EC 6.3.2.10
   ATP C10H12N5O13P3 + D-Alanyl-D-alanine + UDP-N-acetylmuramoyl-L-alanyl-D-gamma-glutamyl-meso-2,6-diaminopimelate → ADP C10H12N5O10P2 + H+ + Phosphate + UDP-N-acetylmuramoyl-L-alanyl-D-glutamyl-meso-2,6-diaminopimeloyl-D-alanyl-D-alanine  (cytosol)
   Genes: SGL_RS10140

51. Phospho-N-acetylmuramoyl-pentapeptide-transferase (meso-2,6-diaminopimelate), EC 2.7.8.13
   Undecaprenyl phosphate + UDP-N-acetylmuramoyl-L-alanyl-D-glutamyl-meso-2,6-diaminopimeloyl-D-alanyl-D-alanine → UMP C9H11N2O9P + Undecaprenyl-diphospho-N-acetylmuramoyl-L-alanyl-D-glutamyl-meso-2,6-diaminopimeloyl-D-alanyl-D-alanine  (cytosol)
   Genes: SGL_RS16390

52. UDP-N-acetylglucosamine-N-acetylmuramyl-(pentapeptide)pyrophosphoryl-undecaprenol N-acetylglucosamine transferase, EC 2.4.1.227
   Undecaprenyl-diphospho-N-acetylmuramoyl-L-alanyl-D-glutamyl-meso-2,6-diaminopimeloyl-D-alanyl-D-alanine + UDP-N-acetyl-D-glucosamine → H+ + UDP C9H11N2O12P2 + Undecaprenyl-diphospho-N-acetylmuramoyl-(N-acetylglucosamine)-L-ala-D-glu-meso-2,6-diaminopimeloyl-D-ala-D-ala  (cytosol)
   Genes: SGL_RS17830

53. UTP-glucose-1-phosphate uridylyltransferase (irreversible), EC 2.7.7.64, 2.7.7.9
   H+ + UTP C9H11N2O15P3 + D-Glucose 1-phosphate ⇌ Diphosphate + UDPglucose  (cytosol)
   Genes: SGL_RS15915

54. Glutamate racemase, EC 5.1.1.3
   D-Glutamate ⇌ L-Glutamate  (cytosol)
   Genes: SGL_RS08125

55. Glucosamine-1-phosphate N-acetyltransferase, EC 2.3.1.157, 2.3.1.4
   Acetyl-CoA + D-Glucosamine 1-phosphate → H+ + CoA + N-Acetyl-D-glucosamine 1-phosphate  (cytosol)
   Genes: SGL_RS16850

56. UDP-N-acetylglucosamine diphosphorylase, EC 2.7.7.23
   H+ + UTP C9H11N2O15P3 + N-Acetyl-D-glucosamine 1-phosphate → Diphosphate + UDP-N-acetyl-D-glucosamine  (cytosol)
   Genes: SGL_RS16850

57. UDP-N-acetylglucosamine 1-carboxyvinyltransferase, EC 2.5.1.7
   Phosphoenolpyruvate + UDP-N-acetyl-D-glucosamine → Phosphate + UDP-N-acetyl-3-O-(1-carboxyvinyl)-D-glucosamine  (cytosol)
   Genes: SGL_RS13460

58. UDP-N-acetylenolpyruvoylglucosamine reductase, EC 1.3.1.98
   H+ + NADPH + UDP-N-acetyl-3-O-(1-carboxyvinyl)-D-glucosamine → NADP+ + UDP-N-acetylmuramate  (cytosol)
   Genes: SGL_RS17055

59. UDP-N-acetylmuramoyl-L-alanine synthetase, EC 6.3.2.8
   ATP C10H12N5O13P3 + L-Alanine + UDP-N-acetylmuramate → ADP C10H12N5O10P2 + H+ + Phosphate + UDP-N-acetylmuramoyl-L-alanine  (cytosol)
   Genes: SGL_RS17050

60. UDP-N-acetylmuramoyl-L-alanyl-D-glutamate synthetase, EC 6.3.2.9
   ATP C10H12N5O13P3 + D-Glutamate + UDP-N-acetylmuramoyl-L-alanine → ADP C10H12N5O10P2 + H+ + Phosphate + UDP-N-acetylmuramoyl-L-alanyl-D-glutamate  (cytosol)
   Genes: SGL_RS07755

61. UDP-N-acetylmuramoyl-L-alanyl-D-glutamyl-meso-2,6-diaminopimelate synthetase, EC 6.3.2.13
   ATP C10H12N5O13P3 + Meso-2,6-Diaminoheptanedioate + UDP-N-acetylmuramoyl-L-alanyl-D-glutamate → ADP C10H12N5O10P2 + H+ + Phosphate + UDP-N-acetylmuramoyl-L-alanyl-D-gamma-glutamyl-meso-2,6-diaminopimelate  (cytosol)
   Genes: SGL_RS16625

62. Glutamine-fructose-6-phosphate transaminase, EC 2.6.1.16
   L-Glutamine + D-Fructose 6-phosphate → L-Glutamate + D-Glucosamine 6-phosphate  (cytosol)
   Genes: SGL_RS02630

63. Phosphoglucosamine mutase, EC 5.4.2.10
   D-Glucosamine 1-phosphate ⇌ D-Glucosamine 6-phosphate  (cytosol)
   Genes: SGL_RS07655

64. Mannose-1-phosphate guanylyltransferase (GDP), EC 2.7.7.22
   H+ + GDP C10H12N5O11P2 + D-Mannose 1-phosphate → Phosphate + GDP-D-mannose  (cytosol)
   Genes: SGL_RS06150 or SGL_RS10610

65. Myo-inositol 1-phosphatase, EC 3.1.3.25
   H2O + 1D-myo-Inositol 1-phosphate → Phosphate + Myo-Inositol  (cytosol)
   Genes: SGL_RS08510 or SGL_RS10525 or SGL_RS17125

66. DTDPglucose 4,6-dehydratase, EC 4.2.1.46
   DTDPglucose → H2O + DTDP-4-dehydro-6-deoxy-D-glucose  (cytosol)
   Genes: SGL_RS09825 or SGL_RS15130

67. Undecaprenyl-diphosphatase
   H2O + Undecaprenyl diphosphate → H+ + Phosphate + Undecaprenyl phosphate  (cytosol)
   Genes: SGL_RS13530

Genes: SGL_RS08755, SGL_RS00360, SGL_RS07245, SGL_RS12965, SGL_RS05665, SGL_RS09720, SGL_RS07575, SGL_RS15915, SGL_RS04250, SGL_RS08125, SGL_RS16850, SGL_RS02630, SGL_RS06150, SGL_RS10610, SGL_RS08510, SGL_RS10525, SGL_RS17125, SGL_RS16390, SGL_RS17055, SGL_RS07655, SGL_RS09825, SGL_RS15130, SGL_RS13530, SGL_RS16625, SGL_RS13460, SGL_RS17830, SGL_RS07755, SGL_RS17050, SGL_RS10140